Ascorbate and aldarate metabolism in Salmonella enterica subsp enterica serovar Enteritidis str 648904 3 6
Subsystem of AGORA2 Salmonella enterica subsp enterica serovar Enteritidis str 648904 3 6, a genome-scale metabolic model of Salmonella enterica subsp enterica serovar Enteritidis str 648904 3 6, version 2.01. It holds 9 reactions and 15 genes.

1. 2-Dehydro-3-deoxy-L-arabinonate hydro-lyase, EC 4.2.1.43
   2-Dehydro-3-deoxy-L-pentonate => 2,5-Dioxopentanoate + Water  (cytosol)
   Genes: WP_000048160.1 or SEEE0436_RS45205
   MetaNetX MNXR7131

2. L-ascorbate 6-phosphate lactonase, EC 3.1.1.-
   L-ascorbate-6-phosphate + Water => 3-keto-L-gulonate-6-phosphate + proton  (cytosol)
   Genes: SEEE0436_RS37235
   MetaNetX MNXR68413

3. galactarate dehydratase, EC 4.2.1.42
   D-Galactarate => 5-Dehydro-4-deoxy-D-glucarate + Water  (cytosol)
   Genes: WP_000739136.1 or (SEEE0436_RS28600 or WP_000697848.1 or SEEE0436_RS39180 or WP_000822143.1 or SEEE0436_RS27800)
   MetaNetX MNXR2498

4. 5-Dehydro-4-deoxy-D-glucarate hydro-lyase (decarboxylating), irreversible
   5-Dehydro-4-deoxy-D-glucarate + proton => 2,5-Dioxopentanoate + Carbon dioxide + Water  (cytosol)
   Genes: WP_000565913.1

5. 5-dehydro-4-deoxyglucarate aldolase, EC 4.1.2.20
   5-Dehydro-4-deoxy-D-glucarate => 2-Hydroxy-3-oxopropanoate + Pyruvate  (cytosol)
   Genes: SEEE0436_RS41415
   MetaNetX MNXR2674

6. 2-dehydro-3-deoxyglucarate aldolase (EC 4.1.2.20)
   2-Hydroxy-3-oxopropanoate + Pyruvate <=> 2-Dehydro-3-deoxy-D-glucarate  (cytosol)
   Genes: SEEE0436_RS41415
   MetaNetX MNXR6097

7. glucarate dehydratase, EC 4.2.1.40
   D-glucarate(2-) => 5-Dehydro-4-deoxy-D-glucarate + Water  (cytosol)
   Genes: WP_000107113.1 or SEEE0436_RS44830 or WP_071527107.1
   MetaNetX MNXR2675

8. D-glucarate hydro-lyase, EC 4.2.1.40
   D-glucarate(2-) => 2-Dehydro-3-deoxy-D-glucarate + Water  (cytosol)
   Genes: WP_071527107.1 or WP_000107113.1 or SEEE0436_RS44830
   MetaNetX MNXR17798

9. L-Gulono-1,4-lactone lactonohydrolase
   L-gulono-1,4-lactone + Water <=> L-gulonate + proton  (cytosol)
   Genes: WP_000560527.1